One subsystem of Path2Models BMID000000140480, a genome-scale metabolic model of Streptococcus suis ST3: 2 reactions and 2 genes.
The model assigns no subsystems; reactions are grouped by the KEGG pathway of their KEGG reaction, so a group may be only a fragment of its pathway. Arrows are two-way because the pipeline did not curate directions.

reaction | equation | compartment | EC | gene rule | PMID
Phosphonoacetate phosphonohydrolase | H2O + hydrogen phosphonatoacetate(2-) <-> H(+) + acetate + phosphate | intracellular | 3.11.1.2 | SSUST3_0923 | -
acetyl-CoA:demethylphosphinothricin N-acetyltransferase | H(+) + CoA + N-acetyl demethylphosphinothricin <-> acetyl-CoA(4-) + demethyl-phosphinothricin | intracellular | 2.3.1.- | SSUST3_0860 | -

Subsystem: Phosphonate and phosphinate metabolism